# Cardiolipin Biosynthesis CL(18:2(9Z,12Z)/22:5(7Z,10Z,13Z,16Z,19Z)/22:5(4Z,7Z,10Z,13Z,16Z)/20:4(5Z,8Z,11Z,14Z)) (SMP0071934, PW072950)

Organism: Mus musculus
Category: Metabolite Pathway / Metabolic
Propagated by homology from SMP0029521

## Summary
Cardiolipin (CL) is an important component of the inner mitochondrial membrane where it constitutes about 20% of the total lipid composition. It is essential for the optimal function of numerous enzymes that are involved in mitochondrial energy metabolism (Wikipedia). Cardiolipin biosynthesis occurs mainly in the mitochondria, but there also exists an alternative synthesis route for CDP-diacylglycerol that takes place in the endoplasmic reticulum. This second route may supplement this pathway. All membrane-localized enzymes are coloured dark green in the image. First, dihydroxyacetone phosphate (or glycerone phosphate) from glycolysis is used by the cytosolic enzyme glycerol-3-phosphate dehydrogenase [NAD(+)] to synthesize sn-glycerol 3-phosphate. Second, the mitochondrial outer membrane enzyme glycerol-3-phosphate acyltransferase esterifies an acyl-group to the sn-1 position of sn-glycerol 3-phosphate to form 1-acyl-sn-glycerol 3-phosphate (lysophosphatidic acid or LPA). Third, the enzyme 1-acyl-sn-glycerol-3-phosphate acyltransferase converts LPA into phosphatidic acid (PA or 1,2-diacyl-sn-glycerol 3-phosphate) by esterifying an acyl-group to the sn-2 position of the glycerol backbone. PA is then transferred to the inner mitochondrial membrane to continue cardiolipin synthesis. Fourth, magnesium-dependent phosphatidate cytidylyltransferase catalyzes the conversion of PA into CDP-diacylglycerol. Fifth, CDP-diacylglycerol--glycerol-3-phosphate 3-phosphatidyltransferase synthesizes phosphatidylglycerophosphate (PGP). Sixth, phosphatidylglycerophosphatase and protein-tyrosine phosphatase dephosphorylates PGP to form phosphatidylglycerol (PG). Last, cardiolipin synthase catalyzes the synthesis of cardiolipin by transferring a phosphatidyl group from a second CDP-diacylglycerol to PG. It requires a divalent metal cation cofactor.

## Reactions and transport
1. NADH + Dihydroxyacetone phosphate + Hydrogen Ion => NAD + Glycerol 3-phosphate; enzyme: Glycerol-3-phosphate dehydrogenase [NAD(+)], cytoplasmic (Gpd1)
2. Linoleoyl-CoA + Glycerol 3-phosphate => Coenzyme A + LPA(18:2(9Z,12Z)/0:0); enzyme: Glycerol-3-phosphate acyltransferase 1, mitochondrial (Gpam)
3. Clupanodonoyl-CoA + LPA(18:2(9Z,12Z)/0:0) => Coenzyme A + PA(18:2(9Z,12Z)/22:5(7Z,10Z,13Z,16Z,19Z)); enzyme: 1-acyl-sn-glycerol-3-phosphate acyltransferase epsilon (Agpat5)
4. Transport: PA(18:2(9Z,12Z)/22:5(7Z,10Z,13Z,16Z,19Z)) [Mitochondrial Outer Membrane] => PA(18:2(9Z,12Z)/22:5(7Z,10Z,13Z,16Z,19Z)) [Mitochondrial Inner Membrane]
5. PA(18:2(9Z,12Z)/22:5(7Z,10Z,13Z,16Z,19Z)) + Cytidine triphosphate => CDP-DG(18:2(9Z,12Z)/22:5(7Z,10Z,13Z,16Z,19Z)) + Pyrophosphate; enzyme: Phosphatidate cytidylyltransferase 2 (Cds2); EC 2.7.7.41
6. CDP-DG(18:2(9Z,12Z)/22:5(7Z,10Z,13Z,16Z,19Z)) + Glycerol 3-phosphate => Cytidine monophosphate + PGP(18:2(9Z,12Z)/22:5(7Z,10Z,13Z,16Z,19Z)); enzyme: CDP-diacylglycerol--glycerol-3-phosphate 3-phosphatidyltransferase, mitochondrial (Pgs1); EC 2.7.8.5
7. Water + PGP(18:2(9Z,12Z)/22:5(7Z,10Z,13Z,16Z,19Z)) => PG(18:2(9Z,12Z)/22:5(7Z,10Z,13Z,16Z,19Z)) + Phosphate; enzyme: Phosphatidylglycerophosphatase and protein-tyrosine phosphatase 1 (Ptpmt1)
8. PG(18:2(9Z,12Z)/22:5(7Z,10Z,13Z,16Z,19Z)) + CDP-DG(22:5(4Z,7Z,10Z,13Z,16Z)/20:4(5Z,8Z,11Z,14Z)) => Cytidine monophosphate + CL(18:2(9Z,12Z)/22:5(7Z,10Z,13Z,16Z,19Z)/22:5(4Z,7Z,10Z,13Z,16Z)/20:4(5Z,8Z,11Z,14Z)); enzyme: Cardiolipin synthase (CMP-forming) (Crls1)

## Linked pathways
Glycolysis via Dihydroxyacetone phosphate

## Proteins
Glycerol-3-phosphate acyltransferase 1, mitochondrial (Gpam, Q61586); Phosphatidylglycerophosphatase and protein-tyrosine phosphatase 1 (Ptpmt1, Q66GT5); CDP-diacylglycerol--glycerol-3-phosphate 3-phosphatidyltransferase, mitochondrial (Pgs1, Q8BHF7); Phosphatidate cytidylyltransferase 2 (Cds2, Q99L43); 1-acyl-sn-glycerol-3-phosphate acyltransferase epsilon (Agpat5, Q9D1E8); Cardiolipin synthase (CMP-forming) (Crls1, Q80ZM8); Glycerol-3-phosphate dehydrogenase [NAD(+)], cytoplasmic (Gpd1, P13707)

## Metabolites
CDP-DG(18:2(9Z,12Z)/22:5(7Z,10Z,13Z,16Z,19Z)); CDP-DG(22:5(4Z,7Z,10Z,13Z,16Z)/20:4(5Z,8Z,11Z,14Z)); CL(18:2(9Z,12Z)/22:5(7Z,10Z,13Z,16Z,19Z)/22:5(4Z,7Z,10Z,13Z,16Z)/20:4(5Z,8Z,11Z,14Z)); Clupanodonoyl-CoA; Coenzyme A; Cytidine monophosphate; Cytidine triphosphate; Dihydroxyacetone phosphate; Glycerol 3-phosphate; Hydrogen Ion; LPA(18:2(9Z,12Z)/0:0); Linoleoyl-CoA; NAD; NADH; PA(18:2(9Z,12Z)/22:5(7Z,10Z,13Z,16Z,19Z)); PG(18:2(9Z,12Z)/22:5(7Z,10Z,13Z,16Z,19Z)); PGP(18:2(9Z,12Z)/22:5(7Z,10Z,13Z,16Z,19Z)); Phosphate; Pyrophosphate; Water

## References
PMID 22409430